BL (cumbof/muODE): L-aspartate degradation III (anaerobic)
Organism: an organism or community that the file does not name
4 reactions and 4 genes.

- ATP + L-Glutamate + NH3 => Phosphate + H+ + ADP + L-Glutamine in the cytosol. L-Glutamate:ammonia ligase (ADP-forming) (EC 6.3.1.2), encoded by CP001095_1_1956 or CP001095_1_832.
- L-Aspartate => NH3 + Fumarate in the cytosol. L-Aspartate ammonia-lyase (EC 3.5.1.38, 3.5.1.2), encoded by CP001095_1_829 or CP001095_1_323.
- ATP + NH3 + Undecaprenyl-diphospho-N-acetylmuramoyl-(N-acetylglucosamine)-L-alanyl-D-glutamyl-L-lysyl-D-alanyl-D-alanine => Phosphate + H+ + ADP + Undecaprenyl-diphospho-N-acetylmuramoyl-(N-acetylglucosamine)-L-alanyl-D-glutaminyl-L-lysyl-D-alanyl-D-alanine in the cytosol. glutamine synthetase, putative (EC 6.3.1.2), encoded by CP001095_1_1956 or CP001095_1_832.
- ATP + NH3 + Undecaprenyl-diphospho-N-acetylmuramoyl--N-acetylglucosamine-L-ala-D-glu-meso-2-6-diaminopimeloyl-D-ala-D-ala => Phosphate + H+ + ADP + Undecaprenyl-diphospho-N-acetylmuramoyl-(N-acetylglucosamine)-L-alanyl-D-glutaminyl-meso-2,6-diaminopimeloyl-D-alanyl-D-alanine in the cytosol. glutamine synthetase, putative (EC 6.3.1.2), encoded by CP001095_1_1956 or CP001095_1_832.